One subsystem of 59620.0 (lanl/friendlyNets), a genome-scale metabolic model of uncultured Clostridium sp.: 8 reactions and 13 genes.
The model file names no subsystems; reactions are grouped by the subsystem or pathway that their identifiers have in BiGG, VMH, KEGG or MetaCyc, so a group may be only a fragment of its pathway.

reaction | equation | compartment | EC | gene rule | PMID
(S)-malate:NAD+ oxidoreductase | L-Malate + NAD <-> NADH + Oxaloacetate + H+ | cytosol | 1.1.1.299, 1.1.1.37 | SCJ96528.1 | -
acetyl-CoA:oxaloacetate C-acetyltransferase (thioester-hydrolysing) | H2O + Acetyl-CoA + Oxaloacetate -> CoA + H+ + Citrate | cytosol | 2.3.3.1, 2.3.3.16, 2.3.3.3 | SCK02634.1 or SCJ75940.1 | -
citrate hydro-lyase (cis-aconitate-forming) | Citrate <-> H2O + cis-Aconitate | cytosol | 4.2.1.3, 4.2.1.4 | SCJ99649.1 | -
isocitrate hydro-lyase (cis-aconitate-forming) | Isocitrate <-> cis-Aconitate + H2O | cytosol | 4.2.1.3 | SCJ99649.1 | -
(S)-malate hydro-lyase (fumarate-forming) | L-Malate <-> H2O + Fumarate | cytosol | 4.2.1.2 | SCJ02768.1 or SCK01017.1 or SCK01015.1 or SCJ02804.1 | -
Isocitrate:NADP+ oxidoreductase (decarboxylating) | Isocitrate + NADP <-> NADPH + H+ + Oxalosuccinate | cytosol | 1.1.1.42 | SCK02633.1 | -
oxalosuccinate carboxy-lyase (2-oxoglutarate-forming) | Oxalosuccinate + H+ -> 2-Oxoglutarate + CO2 | cytosol | 1.1.1.42, 4.1.1.- | SCK02633.1 | -
2-oxoglutarate:ferredoxin oxidoreductase (decarboxylating) | CoA + 2-Oxoglutarate + 2 Oxidizedferredoxin -> CO2 + H+ + Succinyl-CoA + 2 Reducedferredoxin | cytosol | 1.2.7.3 | SCK04253.1 or SCK04255.1 or SCK04252.1 or SCK04254.1 | -

Genes: SCK02633.1, SCJ96528.1, SCJ02768.1, SCK01017.1, SCK01015.1, SCJ02804.1, SCJ99649.1, SCK02634.1, SCJ75940.1, SCK04253.1, SCK04255.1, SCK04252.1, SCK04254.1

Subsystem: Citrate cycle (TCA cycle)